One subsystem of ecoli1 (iGEM-IISERP/Dry-Lab-2021), a genome-scale metabolic model of Escherichia coli str. K-12 substr. MG1655: 16 reactions and 16 genes.

1. 3-isopropylmalate dehydrogenase, EC 1.1.1.85
   NAD+ + 3-Carboxy-2-hydroxy-4-methylpentanoate → H+ + NADH + 3-Carboxy-4-methyl-2-oxopentanoate  (cytosol)
   Genes: leuB [b0073] or dmlA [b1800]

2. 2-Oxo-4-methyl-3-carboxypentanoate decarboxylation, EC 1.1.1.85
   H+ + 3-Carboxy-4-methyl-2-oxopentanoate → 4-Methyl-2-oxopentanoate + CO2  (cytosol)
   Genes: none (spontaneous)

3. Leucine transaminase (irreversible), EC 2.6.1.42, 2.6.1.6, 2.6.1.67
   4-Methyl-2-oxopentanoate + L-Glutamate → 2-Oxoglutarate + L-Leucine  (cytosol)
   Genes: ilvE [b3770] or tyrB [b4054]

4. Isoleucine transaminase, EC 2.6.1.42
   2-Oxoglutarate + L-Isoleucine ⇌ L-Glutamate + (S)-3-Methyl-2-oxopentanoate  (cytosol)
   Genes: ilvE [b3770]

5. Valine transaminase, EC 2.6.1.42, 2.6.1.6
   2-Oxoglutarate + L-Valine ⇌ L-Glutamate + 3-Methyl-2-oxobutanoate  (cytosol)
   Genes: ilvE [b3770]

6. 2-isopropylmalate synthase, EC 2.3.3.13
   Acetyl-CoA + 3-Methyl-2-oxobutanoate + H2O → H+ + 3-Carboxy-3-hydroxy-4-methylpentanoate + CoA  (cytosol)
   Genes: leuA [b0074]

7. 2-isopropylmalate hydratase, EC 4.2.1.33
   2-Isopropylmaleate + H2O ⇌ 3-Carboxy-3-hydroxy-4-methylpentanoate  (cytosol)
   Genes: leuD [b0071] and leuC [b0072]

8. Valine-pyruvate aminotransferase, EC 2.6.1.66
   3-Methyl-2-oxobutanoate + L-Alanine ⇌ L-Valine + Pyruvate  (cytosol)
   Genes: avtA [b3572]

9. 2-aceto-2-hydroxybutanoate synthase, EC 2.2.1.6
   H+ + 2-Oxobutanoate + Pyruvate → (S)-2-Aceto-2-hydroxybutanoate + CO2  (cytosol)
   Genes: (ilvN [b3670] and ilvB [b3671]) or (ilvI [b0077] and ilvH [b0078])

10. Ketol-acid reductoisomerase (2-Acetolactate), EC 1.1.1.86
   H+ + (S)-2-Aceto-2-hydroxybutanoate + NADPH ⇌ NADP+ + (R)-2,3-Dihydroxy-3-methylpentanoate  (cytosol)
   Genes: ilvC [b3774]

11. Dihydroxy-acid dehydratase (2,3-dihydroxy-3-methylpentanoate), EC 4.2.1.9
   (R)-2,3-Dihydroxy-3-methylpentanoate → H2O + (S)-3-Methyl-2-oxopentanoate  (cytosol)
   Genes: ilvD [b3771]

12. Acetolactate synthase, EC 2.2.1.6
   H+ + 2 Pyruvate → (S)-2-Acetolactate + CO2  (cytosol)
   Genes: (ilvI [b0077] and ilvH [b0078]) or (ilvN [b3670] and ilvB [b3671])

13. Ketol-acid reductoisomerase (2,3-dihydroxy-3-methylbutanoate), EC 1.1.1.383, 1.1.1.86
   (R)-2,3-Dihydroxy-3-methylbutanoate + NADP+ ⇌ H+ + (S)-2-Acetolactate + NADPH  (cytosol)
   Genes: ilvC [b3774]

14. Dihydroxy-acid dehydratase (2,3-dihydroxy-3-methylbutanoate), EC 4.2.1.9
   (R)-2,3-Dihydroxy-3-methylbutanoate → 3-Methyl-2-oxobutanoate + H2O  (cytosol)
   Genes: ilvD [b3771]

15. 3-isopropylmalate dehydratase, EC 4.2.1.33
   3-Carboxy-2-hydroxy-4-methylpentanoate ⇌ 2-Isopropylmaleate + H2O  (cytosol)
   Genes: leuD [b0071] and leuC [b0072]

16. L-threonine deaminase, EC 4.3.1.19
   L-Threonine → Ammonium + 2-Oxobutanoate  (cytosol)
   Genes: ilvA [b3772] or tdcB [b3117]

Subsystem: Valine, Leucine, and Isoleucine Metabolism